# Cardiolipin Biosynthesis CL(15:0/i-18:0/19:0/23:0) (SMP0301366)

Organism: Mus musculus
Category: Metabolite Pathway / Metabolic

## Summary
Cardiolipin (CL) is an important component of the inner mitochondrial membrane where it constitutes about 20% of the total lipid composition. It is essential for the optimal function of numerous enzymes that are involved in mitochondrial energy metabolism (Wikipedia). Cardiolipin biosynthesis occurs mainly in the mitochondria, but there also exists an alternative synthesis route for CDP-diacylglycerol that takes place in the endoplasmic reticulum. This second route may supplement this pathway. All membrane-localized enzymes are coloured dark green in the image. First, dihydroxyacetone phosphate (or glycerone phosphate) from glycolysis is used by the cytosolic enzyme glycerol-3-phosphate dehydrogenase [NAD(+)] to synthesize sn-glycerol 3-phosphate. Second, the mitochondrial outer membrane enzyme glycerol-3-phosphate acyltransferase esterifies an acyl-group to the sn-1 position of sn-glycerol 3-phosphate to form 1-acyl-sn-glycerol 3-phosphate (lysophosphatidic acid or LPA). Third, the enzyme 1-acyl-sn-glycerol-3-phosphate acyltransferase converts LPA into phosphatidic acid (PA or 1,2-diacyl-sn-glycerol 3-phosphate) by esterifying an acyl-group to the sn-2 position of the glycerol backbone. PA is then transferred to the inner mitochondrial membrane to continue cardiolipin synthesis. Fourth, magnesium-dependent phosphatidate cytidylyltransferase catalyzes the conversion of PA into CDP-diacylglycerol. Fifth, CDP-diacylglycerol--glycerol-3-phosphate 3-phosphatidyltransferase synthesizes phosphatidylglycerophosphate (PGP). Sixth, phosphatidylglycerophosphatase and protein-tyrosine phosphatase dephosphorylates PGP to form phosphatidylglycerol (PG). Last, cardiolipin synthase catalyzes the synthesis of cardiolipin by transferring a phosphatidyl group from a second CDP-diacylglycerol to PG. It requires a divalent metal cation cofactor.

## Reactions among these elements
1. Dihydroxyacetone phosphate + NADH => Glycerol 3-phosphate + NAD; catalysed by Glycerol-3-phosphate dehydrogenase [NAD(+)], cytoplasmic (Gpd1)
2. CDP-DG(15:0/15:0) + Glycerol 3-phosphate => PGP(15:0/15:0) + Cytidine monophosphate; catalysed by CDP-diacylglycerol--glycerol-3-phosphate 3-phosphatidyltransferase, mitochondrial

## Proteins
Glycerol-3-phosphate dehydrogenase [NAD(+)], cytoplasmic (Gpd1, P13707); Glycerol-3-phosphate dehydrogenase [NAD(+)], cytoplasmic (Gpd1, Q5DTS5); 1-Acyl-sn-glycerol-3-phosphate acyltransferase epsilon (Agpat5, Q9D1E8); 1-acyl-sn-glycerol-3-phosphate acyltransferase epsilon (Agpat5, Q8CGN6); Phosphatidate cytidylyltransferase 2 (Cds2, Q99L43); Phosphatidate cytidylyltransferase 2 (Cds2, Q6NSU1); CDP-diacylglycerol--glycerol-3-phosphate 3-phosphatidyltransferase, mitochondrial (Pgs1, Q8BHF7); CDP-diacylglycerol--glycerol-3-phosphate 3-phosphatidyltransferase, mitochondrial (Pgs1, Q8R4R7); Phosphatidylglycerophosphatase and protein-tyrosine phosphatase 1 (Ptpmt1, Q66GT5); Phosphatidylglycerophosphatase and protein-tyrosine phosphatase 1 (Ptpmt1, Q9D622); Glycerol-3-phosphate acyltransferase; Cardiolipin synthase

## Genes in the diagram
Gpam, Crls1

## Metabolites
CDP-DG(15:0/15:0); Coenzyme A; Cytidine monophosphate; Cytidine triphosphate; Dihydroxyacetone phosphate; Glycerol 3-phosphate; Hydrogen Ion; LysoPA(15:0/0:0); NAD; NADH; Oleoyl-CoA; PA(15:0/15:0); PG(16:0/16:0); PGP(15:0/15:0); Phosphate; Pyrophosphate; Tetradecanoyl-CoA ; Water

## References
PMID 3027100, PMID 3755721, PMID 3015943, PMID 1721057, PMID 16682971, PMID 16141072